Pathway: Ribosome - Aminobacter sp. NyZ550
KEGG pathway amio03010
Organism: Aminobacter sp. NyZ550 (Prokaryotes > Bacteria > Alphaproteobacteria > Aminobacter)
Genes are placed on KEGG's reference pathway by orthology. The organism may not use every step.
Only part of this genome's gene assignments is listed here.
Class: Genetic Information Processing > Translation

Genes
  N7E70_008500: 16S ribosomal RNA [K01977]
  rplJ (N7E70_016990): large subunit ribosomal protein L10 [K02864]
  rplK (N7E70_016980): large subunit ribosomal protein L11 [K02867]
  rplN (N7E70_017100): large subunit ribosomal protein L14 [K02874]
  rplO (N7E70_017145): large subunit ribosomal protein L15 [K02876]
  rplP (N7E70_017085): large subunit ribosomal protein L16 [K02878]
  rplR (N7E70_017130): large subunit ribosomal protein L18 [K02881]
  rplT (N7E70_003480): large subunit ribosomal protein L20 [K02887]
  rplU (N7E70_005825): large subunit ribosomal protein L21 [K02888]
  rplV (N7E70_017075): large subunit ribosomal protein L22 [K02890]
  rplX (N7E70_017105): large subunit ribosomal protein L24 [K02895]
  rpmA (N7E70_005830): large subunit ribosomal protein L27 [K02899]
  rpmB (N7E70_008000): large subunit ribosomal protein L28 [K02902]
  rpmC (N7E70_017090): large subunit ribosomal protein L29 [K02904]
  rplC (N7E70_017050): large subunit ribosomal protein L3 [K02906]
  rpmD (N7E70_017140): large subunit ribosomal protein L30 [K02907]
  rpmE (N7E70_006495): large subunit ribosomal protein L31 [K02909]
  rpmG (N7E70_019090): large subunit ribosomal protein L33 [K02913]
  rpmH (N7E70_026915): large subunit ribosomal protein L34 [K02914]
  rpmI (N7E70_003485): large subunit ribosomal protein L35 [K02916]
  ykgO (N7E70_006695): large subunit ribosomal protein L36 [K02919]
  rplE (N7E70_017110): large subunit ribosomal protein L5 [K02931]
  rplL (N7E70_016995): large subunit ribosomal protein L7/L12 [K02935]
  rplI (N7E70_022590): large subunit ribosomal protein L9 [K02939]
  rpsA (N7E70_003155): small subunit ribosomal protein S1 [K02945]
  rpsK (N7E70_017165): small subunit ribosomal protein S11 [K02948]
  rpsL (N7E70_017025): small subunit ribosomal protein S12 [K02950]
  rpsM (N7E70_017160): small subunit ribosomal protein S13 [K02952]
  rpsN (N7E70_017115): small subunit ribosomal protein S14 [K02954]
  rpsP (N7E70_003945): small subunit ribosomal protein S16 [K02959]
  rpsQ (N7E70_017095): small subunit ribosomal protein S17 [K02961]
  rpsR (N7E70_022585): small subunit ribosomal protein S18 [K02963]
  rpsS (N7E70_017070): small subunit ribosomal protein S19 [K02965]
  rpsB (N7E70_018890): small subunit ribosomal protein S2 [K02967]
  rpsU (N7E70_009535): small subunit ribosomal protein S21 [K02970]
  rpsC (N7E70_017080): small subunit ribosomal protein S3 [K02982]
  rpsD (N7E70_019370): small subunit ribosomal protein S4 [K02986]
  rpsE (N7E70_017135): small subunit ribosomal protein S5 [K02988]
  rpsF (N7E70_022580): small subunit ribosomal protein S6 [K02990]
  rpsG (N7E70_017030): small subunit ribosomal protein S7 [K02992]
  rpsH (N7E70_017120): small subunit ribosomal protein S8 [K02994]
  rpsI (N7E70_019835): small subunit ribosomal protein S9 [K02996]
